Path2Models BMID000000142630: Biosynthesis of siderophore group nonribosomal peptides
Organism: Bacillus subtilis subsp. natto (strain BEST195)
3 reactions and 4 genes.
The model assigns no subsystems; reactions are grouped by the KEGG pathway of their KEGG reaction, so a group may be only a fragment of its pathway. Arrows are two-way because the pipeline did not curate directions.

- chorismate(2-) <=> isochorismate(2-) in the intracellular. chorismate hydroxymutase (EC 5.4.4.2, 5.4.99.6), encoded by BSNT_04486 or BSNT_04708. KEGG R01717.
- H2O + isochorismate(2-) <=> 2,3-dihydroxy-2,3-dihydrobenzoate + pyruvate in the intracellular. Isochorismate pyruvate-hydrolase (EC 3.3.2.1), encoded by BSNT_04706. KEGG R03037.
- H(+) + NADH(2-) + 2,3-dihydroxybenzoate <=> 2,3-dihydroxy-2,3-dihydrobenzoate + NAD(+) in the intracellular. 2,3-dihydro-2,3-dihydroxybenzoate:NAD+ oxidoreductase (EC 1.3.1.28), encoded by BSNT_04710. KEGG R01505.